One subsystem of filtered-Reactions.tbl (DriesClose/Validation-PaRMMoSaHN), a genome-scale metabolic model of an organism or community that the file does not name: 5 reactions and 4 genes.

1. dTTP:alpha-D-glucose-1-phosphate thymidylyltransferase, EC 2.7.7.24
   Glucose-1-phosphate + TTP <=> PPi + dTDPglucose  (cytosol)
   Genes: OCPOBL_05420
   KEGG R02328; MetaNetX MNXR99846

2. dTDPglucose 4,6-hydro-lyase, EC 4.2.1.46
   dTDPglucose => H2O + dTDP-4-oxo-6-deoxy-D-glucose  (cytosol)
   Genes: OCPOBL_05405
   KEGG R06513; MetaNetX MNXR104761

3. dTDP-4-acetamido-4,6-dideoxy-D-glucose:2-oxoglutarate aminotransferase, EC 2.6.1.33
   H+ + 2-Oxoglutarate + CoA + dTDP-4-acetamido-4,6-dideoxy-D-glucose <=> L-Glutamate + Acetyl-CoA + dTDP-4-oxo-6-deoxy-D-glucose  (cytosol)
   Genes: OCPOBL_00940
   KEGG R02772; MetaNetX MNXR107717

4. dTDP-4-amino-4,6-dideoxy-D-glucose:2-oxoglutarate aminotransferase, EC 2.6.1.33
   2-Oxoglutarate + dTDP-4-amino-4,6-dideoxy-D-glucose <=> L-Glutamate + dTDP-4-oxo-6-deoxy-D-glucose  (cytosol)
   Genes: OCPOBL_00940
   KEGG R02773; MetaNetX MNXR107718

5. dTDP-4-amino-4,6-dideoxy-D-galactose:2-oxoglutarate aminotransferase, EC 2.6.1.59
   2-Oxoglutarate + dTDP-4-amino-4,6-dideoxy-D-galactose <=> L-Glutamate + dTDP-4-oxo-6-deoxy-D-glucose  (cytosol)
   Genes: OCPOBL_00940 or OCPOBL_01780
   KEGG R04438; MetaNetX MNXR104758

Genes: OCPOBL_05420, OCPOBL_05405, OCPOBL_00940, OCPOBL_01780

Subsystem: dTDP-D-desosamine biosynthesis